A KEGG organism pathway
Organism: Bacillus sp. WR11 (Prokaryotes > Bacteria > Bacilli > Bacillus)
Genes are placed on KEGG's reference pathway by orthology. The organism may not use every step.
Only part of this genome's gene assignments is listed here.

## Reactions
* 1-Deoxy-D-xylulose 5-phosphate => 2-C-Methyl-D-erythritol 4-phosphate. 2-C-Methyl-D-erythritol 4-phosphate + NADP+ <=> 1-Deoxy-D-xylulose 5-phosphate + NADPH + H+ (R05688, EC 1.1.1.267). Catalysed by 1-deoxy-D-xylulose-5-phosphate reductoisomerase: dxr (D9C22_08835).

This pathway is Terpenoid backbone biosynthesis - Bacillus sp. WR11.
KEGG pathway bawr00900
Class: Metabolism > Metabolism of terpenoids and polyketides

## Modules complete in this genome
* C5 isoprenoid biosynthesis, non-mevalonate pathway (M00096)
